One subsystem of Lactobacillus plantarum strain FlyG7.1.6 (Tjmoutinho/Lactobacillus), a genome-scale metabolic model of Lactiplantibacillus plantarum: 3 reactions and 2 genes.
The model file names no subsystems; reactions are grouped by the subsystem or pathway that their identifiers have in BiGG, VMH, KEGG or MetaCyc, so a group may be only a fragment of its pathway.

1. rxn03366, EC 1.2.1.-
   H2O + NADP + 5-(2'-Formylethyl)-4,6-dihydroxypicolinate ⇌ NADPH + 2 H+ + 5-(2'-Carboxyethyl)-4,6-dihydroxypicolinate  (cytosol)
   Genes: 1590_._618_._peg_._1782

2. rxn03365, EC 1.2.1.-
   H2O + NAD + 5-(2'-Formylethyl)-4,6-dihydroxypicolinate ⇌ NADH + 2 H+ + 5-(2'-Carboxyethyl)-4,6-dihydroxypicolinate  (cytosol)
   Genes: 1590_._618_._peg_._1782

3. Indole-3-acetamide amidohydrolase, EC 3.5.1.4
   H2O + Indole-3-acetamide → NH3 + Indoleacetate  (cytosol)
   Genes: 1590_._618_._peg_._1260

Subsystem: Tryptophan metabolism